Metabolite Repair in an organism that the file does not name
Subsystem of Halo_GEM_v1.2 (Halo-GEM), a genome-scale metabolic model of an organism that the file does not name. It holds 4 reactions and 1 gene.

1. NADPHX epimerase (NADPHXE)
   (R)-NADPHX <=> (S)-NADPHX  (cytosol)
   Genes: TD01GL002381

2. NADPHX dehydratase (NADPHXD)
   ADP + (S)-NADPHX => AMP + Phosphate + NADPH + H+  (cytosol)
   Genes: TD01GL002381

3. NADHX epimerase (NADHXE)
   Adenosine 5'-(3-{5-[(2S)-5-carbamoyl-2-hydroxy-3,4-dihydropyridin-1-yl]-5-deoxy-?-D-ribofuranosyl} dihydrogen diphosphate) <=> (R)-NADHX  (cytosol)
   Genes: TD01GL002381

4. NADHX dehydratase (NADHXD)
   ADP + Adenosine 5'-(3-{5-[(2S)-5-carbamoyl-2-hydroxy-3,4-dihydropyridin-1-yl]-5-deoxy-?-D-ribofuranosyl} dihydrogen diphosphate) => AMP + Phosphate + NADH + H+  (cytosol)
   Genes: TD01GL002381